Gut microbiome atlas model msp_1331: D-Glutamine and D-glutamate metabolism
Organism: Hafnia paralvei (metagenomic species pangenome msp_1331)
3 reactions.
The model file names no subsystems; reactions are grouped by the subsystem or pathway that their identifiers have in BiGG, VMH, KEGG or MetaCyc, so a group may be only a fragment of its pathway.

reaction | equation | compartment | EC | gene rule | PMID
rxn00193: L-Glutamate racemase | L-Glutamate <=> D-Glutamate | cytosol | 5.1.1.3 | - | -
rxn02008: UDP-N-acetylmuramoyl-L-alanine:D-glutamate ligase(ADP-forming) | ATP + D-Glutamate + UDP-N-acetylmuramoyl-L-alanine => ADP + Phosphate + H+ + UDP-N-acetylmuramoyl-L-alanyl-D-glutamate | cytosol | 6.3.2.9 | - | -
rxn02286: UDP-N-acetylmuramate:L-alanine ligase (ADP-forming) | ATP + L-Alanine + UDP-MurNAc => ADP + Phosphate + H+ + UDP-N-acetylmuramoyl-L-alanine | cytosol | 6.3.2.8 | - | -